Nicotinate and nicotinamide metabolism in Liquorilactobacillus mali
Subsystem of Lactobacillus mali strain ATCC 27304 (Tjmoutinho/Lactobacillus), a genome-scale metabolic model of Liquorilactobacillus mali. It holds 8 reactions and 8 genes.
The model file names no subsystems; reactions are grouped by the subsystem or pathway that their identifiers have in BiGG, VMH, KEGG or MetaCyc, so a group may be only a fragment of its pathway.

- H2O + Nicotinamide → NH3 + Niacin in the cytosol. Nicotinamide amidohydrolase (EC 3.5.1.19, 3.5.1.4), encoded by 1618_._3_._peg_._616.
- PPi + Nicotinate ribonucleotide ⇌ PRPP + Niacin in the cytosol. Nicotinate D-ribonucleotide:diphosphate phosphoribosyltransferase (EC 2.4.2.11), encoded by 1618_._3_._peg_._1998 or 1618_._3_._peg_._545.
- H+ + PRPP + Quinolinate → CO2 + PPi + Nicotinate ribonucleotide in the cytosol. Nicotinate-nucleotide:pyrophosphate phosphoribosyltransferase (carboxylating) (EC 2.4.2.19), encoded by 1618_._3_._peg_._1558.
- ATP + Nicotinate ribonucleotide ⇌ PPi + Deamido-NAD in the cytosol. ATP:nicotinamide-nucleotide adenylyltransferase (EC 2.7.7.1, 2.7.7.18), encoded by 1618_._3_._peg_._39 or 1618_._3_._peg_._39.
- ATP + NH3 + Deamido-NAD → NAD + PPi + AMP + 2 H+ in the cytosol. deamido-NAD+:ammonia ligase (AMP-forming) (EC 6.3.1.5, 6.3.5.1), encoded by 1618_._3_._peg_._544.
- ATP + N-Ribosylnicotinamide ⇌ ADP + H+ + Nicotinamide ribonucleotide in the cytosol. ATP:N-ribosylnicotinamide 5'-phosphotransferase (EC 2.7.1.22), encoded by 1618_._3_._peg_._2237.
- ATP + Nicotinamide ribonucleotide ⇌ NAD + PPi in the cytosol. ATP:nicotinamide-nucleotide adenylyltransferase (EC 2.7.7.1, 2.7.7.18), encoded by 1618_._3_._peg_._39.
- ATP + NAD ⇌ NADP + ADP + H+ in the cytosol. ATP:NAD+ 2'-phosphotransferase (EC 2.7.1.23), encoded by 1618_._3_._peg_._1895.